D-Alanine metabolism in an organism or community that the file does not name
Subsystem of 1496.3137.PATRIC.KEGGprot.bhi (csbl/cdifficile_diet_interactions), a genome-scale metabolic model of an organism or community that the file does not name. It holds 3 reactions and 5 genes.
The model file names no subsystems; reactions are grouped by the subsystem or pathway that their identifiers have in BiGG, VMH, KEGG or MetaCyc, so a group may be only a fragment of its pathway.
Gene identifiers with a prefix, such as cdf:CD630_34630, appear to be sequence matches in KEGG and can belong to other species.

- L-Alanine ⇌ D-Alanine in the cytosol. ALAR (EC 5.1.1.1), encoded by cdf:CD630_34630.
- 2 D-Alanine + ATP → ADP + Phosphate + H+ + Ala-Ala in the cytosol. ALAALAr (EC 6.3.2.4), encoded by mmn:midi_01206 or cdf:CD630_14080.
- (Ribitol phosphate)n + ATP + D-Alanine ⇌ O-D-Alanyl-poly(ribitol phosphate) + PPi + AMP + H+ in the cytosol. D-Alanine:poly(ribitol phosphate) ligase (AMP-forming) (EC 6.1.1.13), encoded by cdc:CD196_2697 or cdc:CD196_2695.

Genes: mmn:midi_01206, cdf:CD630_14080, cdc:CD196_2697, cdc:CD196_2695, cdf:CD630_34630